# Cardiolipin Biosynthesis CL(i-15:0/i-16:0/i-18:0/22:0) (PW545838)

Organism: Mus musculus
Category: Metabolic
Propagated by homology from PW466142

## Reactions among these elements
1. Dihydroxyacetone phosphate + NADH => Glycerol 3-phosphate + NAD; enzyme: Glycerol-3-phosphate dehydrogenase [NAD(+)], cytoplasmic (Gpd1)
2. Isopentadecanoyl-CoA + Glycerol 3-phosphate => Coenzyme A + LysoPA(i-15:0/0:0); enzyme: Glycerol-3-phosphate acyltransferase

## Proteins
Glycerol-3-phosphate dehydrogenase [NAD(+)], cytoplasmic (Gpd1, P13707); Glycerol-3-phosphate dehydrogenase [NAD(+)], cytoplasmic (Gpd1, Q5DTS5); 1-Acyl-sn-glycerol-3-phosphate acyltransferase epsilon (Agpat5, Q9D1E8); 1-acyl-sn-glycerol-3-phosphate acyltransferase epsilon (Agpat5, Q8CGN6); Phosphatidate cytidylyltransferase 2 (Cds2, Q99L43); Phosphatidate cytidylyltransferase 2 (Cds2, Q6NSU1); CDP-diacylglycerol--glycerol-3-phosphate 3-phosphatidyltransferase, mitochondrial (Pgs1, Q8BHF7); CDP-diacylglycerol--glycerol-3-phosphate 3-phosphatidyltransferase, mitochondrial (Pgs1, Q8R4R7); Phosphatidylglycerophosphatase and protein-tyrosine phosphatase 1 (Ptpmt1, Q66GT5); Phosphatidylglycerophosphatase and protein-tyrosine phosphatase 1 (Ptpmt1, Q9D622); Glycerol-3-phosphate acyltransferase; Cardiolipin synthase

## Genes in the diagram
Gpam, Crls1

## Metabolites
CDP-DG(i-15:0/i-16:0); Coenzyme A; Cytidine monophosphate; Cytidine triphosphate; Dihydroxyacetone phosphate; Glycerol 3-phosphate; Hydrogen Ion; Isohexadecanoyl-CoA; Isopentadecanoyl-CoA; LysoPA(i-15:0/0:0); NAD; NADH; PG(16:0/16:0); Phosphate; Pyrophosphate; Water

## Description
Cardiolipin (CL) is an important component of the inner mitochondrial membrane where it constitutes about 20% of the total lipid composition. It is essential for the optimal function of numerous enzymes that are involved in mitochondrial energy metabolism (Wikipedia). Cardiolipin biosynthesis occurs mainly in the mitochondria, but there also exists an alternative synthesis route for CDP-diacylglycerol that takes place in the endoplasmic reticulum. This second route may supplement this pathway. All membrane-localized enzymes are coloured dark green in the image. First, dihydroxyacetone phosphate (or glycerone phosphate) from glycolysis is used by the cytosolic enzyme glycerol-3-phosphate dehydrogenase [NAD(+)] to synthesize sn-glycerol 3-phosphate. Second, the mitochondrial outer membrane enzyme glycerol-3-phosphate acyltransferase esterifies an acyl-group to the sn-1 position of sn-glycerol 3-phosphate to form 1-acyl-sn-glycerol 3-phosphate (lysophosphatidic acid or LPA). Third, the enzyme 1-acyl-sn-glycerol-3-phosphate acyltransferase converts LPA into phosphatidic acid (PA or 1,2-diacyl-sn-glycerol 3-phosphate) by esterifying an acyl-group to the sn-2 position of the glycerol backbone. PA is then transferred to the inner mitochondrial membrane to continue cardiolipin synthesis. Fourth, magnesium-dependent phosphatidate cytidylyltransferase catalyzes the conversion of PA into CDP-diacylglycerol. Fifth, CDP-diacylglycerol--glycerol-3-phosphate 3-phosphatidyltransferase synthesizes phosphatidylglycerophosphate (PGP). Sixth, phosphatidylglycerophosphatase and protein-tyrosine phosphatase dephosphorylates PGP to form phosphatidylglycerol (PG). Last, cardiolipin synthase catalyzes the synthesis of cardiolipin by transferring a phosphatidyl group from a second CDP-diacylglycerol to PG. It requires a divalent metal cation cofactor.